One subsystem of Leptolyngbya_sp.O-77 (paromita98/RECONSTRUCTION-OF-GENOME-SCALE-METABOLIC-MODEL), a genome-scale metabolic model of an organism or community that the file does not name: 4 reactions and 7 genes.

1. (S)-malate:NAD+ oxidoreductase (decarboxylating), EC 1.1.1.38
   NAD + L-Malate => CO2 + Pyruvate + NADH  (cytosol)
   Genes: NZ_AP017367_1_4902224_4903456
   KEGG R00214; MetaNetX MNXR101446

2. oxaloacetate carboxy-lyase (pyruvate-forming), EC 1.1.1.38
   H+ + Oxaloacetate => CO2 + Pyruvate  (cytosol)
   Genes: NZ_AP017367_1_4902224_4903456
   KEGG R00217; MetaNetX MNXR102097

3. Acetaldehyde:NADP+ oxidoreductase, EC 1.2.1.5
   H2O + NADP + Acetaldehyde => 2 H+ + NADPH + Acetate  (cytosol)
   Genes: NZ_AP017367_1_1610147_1608759 or NZ_AP017367_1_3377051_3378466 or NZ_AP017367_1_3406301_3404772 or NZ_AP017367_1_834829_833447
   KEGG R00711; MetaNetX MNXR95750

4. 6-Oxohexanoate:NADP oxidoreductase, EC 1.2.1.4
   H2O + NADP + 6-Oxohexanoate <=> 2 H+ + NADPH + Adipate  (cytosol)
   Genes: NZ_AP017367_1_1610147_1608759 or NZ_AP017367_1_3377045_3378466 or NZ_AP017367_1_834856_833459
   KEGG R05099; MetaNetX MNXR109317

Genes: NZ_AP017367_1_4902224_4903456, NZ_AP017367_1_1610147_1608759, NZ_AP017367_1_3377051_3378466, NZ_AP017367_1_3406301_3404772, NZ_AP017367_1_834829_833447, NZ_AP017367_1_3377045_3378466, NZ_AP017367_1_834856_833459

Subsystem: L-carnitine degradation III